One subsystem of Path2Models BMID000000141363, a genome-scale metabolic model of Rubrivivax gelatinosus (strain NBRC 100245 / IL144): 3 reactions and 3 genes.
The model assigns no subsystems; reactions are grouped by the KEGG pathway of their KEGG reaction, so a group may be only a fragment of its pathway. Arrows are two-way because the pipeline did not curate directions.

1. acetyl-CoA:demethylphosphinothricin N-acetyltransferase, EC 2.3.1.-
   H(+) + CoA + N-acetyl demethylphosphinothricin <-> acetyl-CoA(4-) + demethyl-phosphinothricin  (intracellular)
   Genes: RGE_13460
   KEGG R08871

2. (2-Aminoethyl)phosphonate:pyruvate aminotransferase, EC 2.6.1.37
   (2-aminoethyl)phosphonic acid zwitterion + pyruvate <-> L-alanine zwitterion + phosphonoacetaldehyde  (intracellular)
   Genes: RGE_31460
   KEGG R04152

3. 2-Phosphonoacetaldehyde phosphonohydrolase, EC 3.11.1.1
   H2O + phosphonoacetaldehyde <-> H(+) + acetaldehyde + phosphate  (intracellular)
   Genes: RGE_31440
   KEGG R00747

Genes: RGE_31440, RGE_13460, RGE_31460

Subsystem: Phosphonate and phosphinate metabolism